A KEGG organism pathway
Organism: Bacillus rossius redtenbacheri (Eukaryotes > Animals > Insects > other Insecta) (part 7 of 10)
Derived from the reference map by orthology, which does not show that the pathway is active here.

## Further reactions
  3',5'-Cyclic GMP <=> GMP. 3',5'-Cyclic GMP + H2O <=> GMP (R01234, EC 3.1.4.17, 3.1.4.35). Catalysed by dual 3',5'-cyclic-AMP and -GMP phosphodiesterase 11: 134533795, Pde11 (134543255); calcium/calmodulin-dependent 3',5'-cyclic nucleotide phosphodiesterase: 134538904; retinal rod rhodopsin-sensitive cGMP 3',5'-cyclic phosphodiesterase subunit delta: PrBP (134535742); high affinity cGMP-specific 3',5'-cyclic phosphodiesterase 9: 134531584; cGMP-specific 3',5'-cyclic phosphodiesterase, invertebrate: 134540858; cGMP-dependent 3',5'-cyclic phosphodiesterase: 134537552; cAMP and cAMP-inhibited cGMP 3',5'-cyclic phosphodiesterase 10: 134542396.
  Xanthosine 5'-phosphate <=> Xanthosine. Xanthosine 5'-phosphate + H2O <=> Xanthosine + Orthophosphate (R02719, EC 3.1.3.5). Catalysed by 5'-nucleotidase: 134528397, Nt5b; 5'-nucleotidase: 134533718.
  Xanthosine <=> Xanthine. Xanthosine + Orthophosphate <=> Xanthine + alpha-D-Ribose 1-phosphate (R02297, EC 2.4.2.1). Catalysed by purine-nucleoside phosphorylase: 134538288, 134542511.
  1,7-Dimethylxanthine <=> 1,7-Dimethyluric acid. 1,7-Dimethylxanthine + Oxygen + H2O <=> 1,7-Dimethyluric acid + Hydrogen peroxide (R07977, EC 1.17.3.2). Catalysed by xanthine dehydrogenase/oxidase: 134527771, 134528362, 134532557, ry, 134541171.
  dGTP <=> dGMP. dGTP + H2O <=> dGMP + Diphosphate (R01855, EC 3.6.1.-). Catalysed by XTP/dITP diphosphohydrolase: 134542262.
  Deoxyguanosine <=> dGMP. ATP + Deoxyguanosine <=> ADP + dGMP (R01967, EC 2.7.1.145). Catalysed by deoxynucleoside kinase: 134528510.
  Deoxyguanosine <=> dGMP. dGMP + H2O <=> Deoxyguanosine + Orthophosphate (R01968, EC 3.1.3.5, 3.1.3.89). Catalysed by 5'-nucleotidase: 134528397, Nt5b; 5'-deoxynucleotidase: 134541074; 5'-nucleotidase: 134533718.
  Deoxyguanosine <=> Guanine. Deoxyguanosine + Orthophosphate <=> Guanine + 2-Deoxy-D-ribose 1-phosphate (R01969, EC 2.4.2.1). Catalysed by purine-nucleoside phosphorylase: 134538288, 134542511.
  Dihydrofolate <=> Folate. Dihydrofolate + NAD+ <=> Folate + NADH + H+ (R02235, EC 1.5.1.3). Catalysed by dihydrofolate reductase: 134531865, 134531927.
  Folate <=> Tetrahydrofolate. Tetrahydrofolate + 2 NAD+ <=> Folate + 2 NADH + 2 H+ (R00937, EC 1.5.1.3). Catalysed by dihydrofolate reductase: 134531865, 134531927.
  Tetrahydrofolate <=> 10-Formyltetrahydrofolate. 10-Formyltetrahydrofolate + NADP+ + H2O <=> Tetrahydrofolate + CO2 + NADPH + H+ (R00941, EC 1.5.1.6). Catalysed by formyltetrahydrofolate dehydrogenase: 134534291.
  Folinic acid <=> 5,10-Methenyltetrahydrofolate. ATP + Folinic acid + H+ <=> ADP + Orthophosphate + 5,10-Methenyltetrahydrofolate (R02301, EC 6.3.3.2). Catalysed by 5-formyltetrahydrofolate cyclo-ligase: Mthfs (134530663).
  Tetrahydrofolate <=> 10-Formyltetrahydrofolate. L-Methionyl-tRNA + 10-Formyltetrahydrofolate <=> Tetrahydrofolate + N-Formylmethionyl-tRNA (R03940, EC 2.1.2.9). Catalysed by methionyl-tRNA formyltransferase: 134527881.
  Tetrahydrofolate <=> 5,10-Methenyltetrahydrofolate. 5'-Phosphoribosylglycinamide + 5,10-Methenyltetrahydrofolate + H2O <=> 5'-Phosphoribosyl-N-formylglycinamide + Tetrahydrofolate (R04326, EC 2.1.2.2). Catalysed by phosphoribosylamine--glycine ligase / phosphoribosylglycinamide formyltransferase / phosphoribosylformylglycinamidine cyclo-ligase: Gart.
  Folate <=> Tetrahydrofolate. Tetrahydrofolate + 2 NADP+ <=> Folate + 2 NADPH + 2 H+ (R00940, EC 1.5.1.3). Catalysed by dihydrofolate reductase: 134531865, 134531927.
  Dihydrofolate <=> Folate. Dihydrofolate + NADP+ <=> Folate + NADPH + H+ (R02236, EC 1.5.1.3). Catalysed by dihydrofolate reductase: 134531865, 134531927.
  Methanethiol <=> Hydrogen sulfide. Methanethiol + Oxygen + H2O <=> Hydrogen sulfide + Formaldehyde + Hydrogen peroxide (R01851, EC 1.8.3.4). Catalysed by methanethiol oxidase: 134538394.
  AMP <=> Adenosine. ATP + Adenosine <=> ADP + AMP (R00185, EC 2.7.1.20). Catalysed by adenosine kinase: Adk2 (134533703).
  Adenosine <=> Adenine. Adenosine + Orthophosphate <=> Adenine + alpha-D-Ribose 1-phosphate (R01561, EC 2.4.2.1). Catalysed by purine-nucleoside phosphorylase: 134538288, 134542511.
  AMP <=> Adenine. AMP + Diphosphate <=> Adenine + 5-Phospho-alpha-D-ribose 1-diphosphate (R00190, EC 2.4.2.7). Catalysed by adenine phosphoribosyltransferase: Aprt (134532588).
  P1,P4-Bis(5'-adenosyl)tetraphosphate <=> ATP. P1,P4-Bis(5'-adenosyl)tetraphosphate + H2O <=> ATP + AMP (R00184, EC 3.6.1.17). Catalysed by bis(5'-nucleosidyl)-tetraphosphatase: Apf (134540482).
  ATP <=> 3',5'-Cyclic AMP. ATP <=> 3',5'-Cyclic AMP + Diphosphate (R00089, EC 4.6.1.1). Catalysed by adenylate cyclase: 134541023; adenylate cyclase 1: rut; adenylate cyclase 2: Adcy2; adenylate cyclase 3: Ac3; adenylate cyclase 5: 134532274; adenylate cyclase 8: Adcy8; adenylate cyclase 9: Ac13E.
  3',5'-Cyclic AMP <=> AMP. 3',5'-Cyclic AMP + H2O <=> AMP (R00191, EC 3.1.4.17, 3.1.4.53). Catalysed by cAMP-specific phosphodiesterase 4: 134533159; dual 3',5'-cyclic-AMP and -GMP phosphodiesterase 11: 134533795, Pde11; calcium/calmodulin-dependent 3',5'-cyclic nucleotide phosphodiesterase: 134538904; cGMP-dependent 3',5'-cyclic phosphodiesterase: 134537552; high affinity cAMP-specific and IBMX-insensitive 3',5'-cyclic phosphodiesterase 8: 134535262, 134539962; cAMP and cAMP-inhibited cGMP 3',5'-cyclic phosphodiesterase 10: 134542396.
  dATP <=> dADP. dATP + Pyruvate <=> dADP + Phosphoenolpyruvate (R01138, EC 2.7.1.40). Catalysed by pyruvate kinase: 134527782, 134535495.
  dADP <=> dAMP. ATP + dAMP <=> ADP + dADP (R01547, EC 2.7.4.3). Catalysed by adenylate kinase: Ak2, 134537295, 134541986; adenylate kinase: Ak6.
  dAMP <=> Deoxyadenosine. dAMP + H2O <=> Deoxyadenosine + Orthophosphate (R02088, EC 3.1.3.5, 3.1.3.89). Catalysed by 5'-nucleotidase: 134528397, Nt5b; 5'-deoxynucleotidase: 134541074; 5'-nucleotidase: 134533718.
  Deoxyadenosine <=> Deoxyinosine. Deoxyadenosine + H2O <=> Deoxyinosine + Ammonia (R02556, EC 3.5.4.4). Catalysed by adenosine deaminase: 134530956; adenosine deaminase CECR1: 134541957.
  Deoxyadenosine <=> Adenine. Deoxyadenosine + Orthophosphate <=> Adenine + 2-Deoxy-D-ribose 1-phosphate (R02557, EC 2.4.2.1). Catalysed by purine-nucleoside phosphorylase: 134538288, 134542511.
  dAMP <=> Deoxyadenosine. ATP + Deoxyadenosine <=> ADP + dAMP (R02089, EC 2.7.1.145). Catalysed by deoxynucleoside kinase: 134528510.
  Sulfite <=> Sulfate. Sulfite + Oxygen + H2O <=> Sulfate + Hydrogen peroxide (R00533, EC 1.8.3.1). Catalysed by sulfite oxidase: shop (134530983).
  Hydrogen sulfide <=> S-Sulfanylglutathione. Hydrogen sulfide + Glutathione + Quinone <=> S-Sulfanylglutathione + Hydroquinone (R11929, EC 1.8.5.8). Catalysed by eukaryotic sulfide quinone oxidoreductase: Sqor (134534330).
  S-Sulfanylglutathione <=> Sulfite. S-Sulfanylglutathione + Oxygen + H2O <=> Glutathione + Sulfite (R08678, EC 1.13.11.18). Catalysed by sulfur dioxygenase: 134531541.
  Cob(I)yrinate a,c diamide <=> Adenosyl cobyrinate a,c diamide. Cob(I)yrinate a,c diamide + ATP <=> Adenosyl cobyrinate a,c diamide + Triphosphate (R05220, EC 2.5.1.17). Catalysed by cob(I)alamin adenosyltransferase: 134530122.
  1-(5'-Phosphoribosyl)-5-amino-4-imidazolecarboxamide <=> 5-Amino-4-imidazolecarboxyamide. 1-(5'-Phosphoribosyl)-5-amino-4-imidazolecarboxamide + Diphosphate <=> 5-Amino-4-imidazolecarboxyamide + 5-Phospho-alpha-D-ribose 1-diphosphate (R04378, EC 2.4.2.7). Catalysed by adenine phosphoribosyltransferase: Aprt.
  Hypoxanthine <=> Deoxyinosine. Deoxyinosine + Orthophosphate <=> Hypoxanthine + 2-Deoxy-D-ribose 1-phosphate (R02748, EC 2.4.2.1). Catalysed by purine-nucleoside phosphorylase: 134538288, 134542511.
  IMP <=> GMP. IMP + Ammonia + NADP+ <=> GMP + NADPH + H+ (R01134, EC 1.7.1.7). Catalysed by GMP reductase: 134527423.
  Dimethylallyl diphosphate <=> tRNA containing 6-isopentenyladenosine. Dimethylallyl diphosphate + tRNA adenine <=> Diphosphate + tRNA containing 6-isopentenyladenosine (R01122, EC 2.5.1.75). Catalysed by tRNA dimethylallyltransferase: 134542611, 134542612.
  3-Methyl-2-oxobutanoic acid <=> [Dihydrolipoyllysine-residue (2-methylpropanoyl)transferase] S-(2-methylpropanoyl)dihydrolipoyllysine. 3-Methyl-2-oxobutanoic acid + Enzyme N6-(lipoyl)lysine <=> [Dihydrolipoyllysine-residue (2-methylpropanoyl)transferase] S-(2-methylpropanoyl)dihydrolipoyllysine + CO2 (R01701, EC 1.2.4.4). Catalysed by 2-oxoisovalerate dehydrogenase E1 component subunit alpha: BckdhA; 2-oxoisovalerate dehydrogenase E1 component subunit beta: BckdhB.
  2-Oxobutanoate <=> 2-(alpha-Hydroxypropyl)thiamine diphosphate. 2-Oxobutanoate + Thiamin diphosphate <=> 2-(alpha-Hydroxypropyl)thiamine diphosphate + CO2 (R10996, EC 1.2.4.4). Catalysed by 2-oxoisovalerate dehydrogenase E1 component subunit alpha: BckdhA; 2-oxoisovalerate dehydrogenase E1 component subunit beta: BckdhB.
  2-(alpha-Hydroxypropyl)thiamine diphosphate <=> Enzyme N6-(S-propyldihydrolipoyl)lysine. 2-(alpha-Hydroxypropyl)thiamine diphosphate + Enzyme N6-(lipoyl)lysine <=> Enzyme N6-(S-propyldihydrolipoyl)lysine + Thiamin diphosphate (R10997, EC 1.2.4.4). Catalysed by 2-oxoisovalerate dehydrogenase E1 component subunit alpha: BckdhA; 2-oxoisovalerate dehydrogenase E1 component subunit beta: BckdhB.
  (S)-3-Methyl-2-oxopentanoic acid <=> [Dihydrolipoyllysine-residue (2-methylpropanoyl)transferase] S-(2-methylbutanoyl)dihydrolipoyllysine. (S)-3-Methyl-2-oxopentanoic acid + Enzyme N6-(lipoyl)lysine <=> [Dihydrolipoyllysine-residue (2-methylpropanoyl)transferase] S-(2-methylbutanoyl)dihydrolipoyllysine + CO2 (R04225, EC 1.2.4.4). Catalysed by 2-oxoisovalerate dehydrogenase E1 component subunit alpha: BckdhA; 2-oxoisovalerate dehydrogenase E1 component subunit beta: BckdhB.
  (S)-2-Methylbutanoyl-CoA <=> [Dihydrolipoyllysine-residue (2-methylpropanoyl)transferase] S-(2-methylbutanoyl)dihydrolipoyllysine. (S)-2-Methylbutanoyl-CoA + Enzyme N6-(dihydrolipoyl)lysine <=> CoA + [Dihydrolipoyllysine-residue (2-methylpropanoyl)transferase] S-(2-methylbutanoyl)dihydrolipoyllysine (R03174, EC 2.3.1.168). Catalysed by 2-oxoisovalerate dehydrogenase E2 component (dihydrolipoyl transacylase): Dbct.
  alpha-D-Glucose <=> D-Fructose (R00878, EC 5.3.1.5). Catalysed by xylose isomerase: 134538599.
  D-Fructose <=> D-Fructose 6-phosphate. ATP + D-Fructose <=> ADP + D-Fructose 6-phosphate (R00760, EC 2.7.1.1). Catalysed by hexokinase: Hex-A, 134539237.
  D-Fructose <=> D-Fructose 1-phosphate. ATP + D-Fructose <=> ADP + D-Fructose 1-phosphate (R00866, EC 2.7.1.3). Catalysed by ketohexokinase: 134532683, 134535114, 134538069, 134539906.
  D-Fructose 1-phosphate <=> Glycerone phosphate. D-Fructose 1-phosphate <=> Glycerone phosphate + D-Glyceraldehyde (R02568, EC 4.1.2.13). Catalysed by fructose-bisphosphate aldolase, class I: 134529038, 134531010, 134537603.
  alpha-D-Glucose <=> beta-D-Glucose (R01602, EC 5.1.3.3). Catalysed by aldose 1-epimerase: 134529855, 134535357, 134538360.
  beta-D-Glucose <=> beta-D-Glucose 6-phosphate. ATP + beta-D-Glucose <=> ADP + beta-D-Glucose 6-phosphate (R01600, EC 2.7.1.1). Catalysed by hexokinase: Hex-A, 134539237.
  beta-D-Glucose <=> beta-D-Glucose 6-phosphate. beta-D-Glucose + ADP <=> beta-D-Glucose 6-phosphate + AMP (R09086, EC 2.7.1.147). Catalysed by ADP-dependent glucokinase: 134533045.
  alpha-D-Glucose 6-phosphate <=> alpha-D-Glucose. alpha-D-Glucose 6-phosphate + H2O <=> alpha-D-Glucose + Orthophosphate (R01788, EC 3.1.3.9). Catalysed by glucose-6-phosphatase: G6P (134540143).
  (Man)1 (Ser/Thr)1 <=> (GlcNAc)1 (Man)1 (Ser/Thr)1. UDP-N-acetyl-D-glucosamine + G13027 <=> UDP + G13026 (R07619, EC 2.4.1.-). Catalysed by beta-1,2-N-acetylglucosaminyltransferase: 134529820.
  CMP <=> Cytidine. CMP + H2O <=> Cytidine + Orthophosphate (R00511, EC 3.1.3.5). Catalysed by 5'-nucleotidase: 134528397, Nt5b; 5'-nucleotidase: 134533718.
  Cytidine <=> Uridine. Cytidine + H2O <=> Uridine + Ammonia (R01878, EC 3.5.4.5). Catalysed by cytidine deaminase: 134542823.
  Malonate <=> Malonyl-CoA. ATP + Malonate + CoA <=> AMP + Diphosphate + Malonyl-CoA (R12300, EC 6.2.1.76, 6.2.1.-). Catalysed by malonyl-CoA/methylmalonyl-CoA synthetase: 134528047.
  Uracil <=> Pseudouridine 5'-phosphate. Uracil + D-Ribose 5-phosphate <=> Pseudouridine 5'-phosphate + H2O (R01055, EC 4.2.1.70). Catalysed by pseudouridylate synthase: 134531833.
  CMP <=> Cytidine. ATP + Cytidine <=> ADP + CMP (R00513, EC 2.7.1.48). Catalysed by uridine kinase: Uck (134534983), l(2)k01209 (134539143).
  CMP <=> Cytidine. UTP + Cytidine <=> UDP + CMP (R00516). Catalysed by uridine kinase: Uck, l(2)k01209.
  CMP <=> Cytidine. GTP + Cytidine <=> GDP + CMP (R00517, EC 2.7.1.48). Catalysed by uridine kinase: Uck, l(2)k01209.
  CMP <=> Cytidine. dATP + Cytidine <=> dADP + CMP (R01548). Catalysed by uridine kinase: Uck, l(2)k01209.
  CMP <=> Cytidine. dGTP + Cytidine <=> dGDP + CMP (R02091). Catalysed by uridine kinase: Uck, l(2)k01209.
  CMP <=> Cytidine. dCTP + Cytidine <=> dCDP + CMP (R02371). Catalysed by uridine kinase: Uck, l(2)k01209.
  CMP <=> Cytidine. dUTP + Cytidine <=> dUDP + CMP (R02372). Catalysed by uridine kinase: Uck, l(2)k01209.
  CDP <=> CMP. ATP + CMP <=> ADP + CDP (R00512, EC 2.7.4.14). Catalysed by UMP-CMP kinase 2, mitochondrial: 134541956.
  dUDP <=> dUMP. ATP + dUMP <=> ADP + dUDP (R02098, EC 2.7.4.9). Catalysed by dTMP kinase: 134538319.
  dUMP <=> dCMP. dCMP + H2O <=> dUMP + Ammonia (R01663, EC 3.5.4.12). Catalysed by dCMP deaminase: 134533976.
  D-Proline <=> 1-Pyrroline-2-carboxylate. D-Proline + Oxygen <=> 1-Pyrroline-2-carboxylate + Hydrogen peroxide (R02894, EC 1.4.3.3). Catalysed by D-amino-acid oxidase: Daao2.
  D-Serine <=> Pyruvate. D-Serine <=> Pyruvate + Ammonia (R00221, EC 4.3.1.18). Catalysed by D-serine ammonia-lyase: 134531796.
  L-Serine <=> L-Cysteine. L-Serine + Hydrogen sulfide <=> L-Cysteine + H2O (R00891, EC 4.2.1.22). Catalysed by cystathionine beta-synthase: 134535998.
  L-Serine <=> 5,10-Methylenetetrahydromethanopterin. L-Serine + 5,6,7,8-Tetrahydromethanopterin <=> 5,10-Methylenetetrahydromethanopterin + Glycine + H2O (R09099, EC 2.1.2.1). Catalysed by glycine hydroxymethyltransferase: Shmt.
  UDP-N-acetyl-alpha-D-glucosamine <=> Chitin. UDP-N-acetyl-alpha-D-glucosamine + Chitin <=> UDP + Chitin (R02335, EC 2.4.1.16). Catalysed by chitin synthase: 134541996, kkv (134542077).
  Chitin <=> N-Acetyl-D-glucosamine. Chitin + H2O <=> N-Acetyl-D-glucosamine + Chitin (R01206, EC 3.2.1.14). Catalysed by chitinase: Cht7 (134527520), Cht2 (134528186), 134529099, 134530499, 134530508, 134531264, 134531426, 134532378, Cht6 (134533391), 134536680, 134536776, 134541856, 134546322.
  Chitin <=> Chitobiose. Chitin + H2O <=> Chitobiose + Chitin (R02334, EC 3.2.1.14). Catalysed by chitinase: Cht7, Cht2, 134529099, 134530499, 134530508, 134531264, 134531426, 134532378, Cht6, 134536680, 134536776, 134541856, 134546322.
  Chitobiose <=> N-Acetyl-D-glucosamine. Chitobiose + H2O <=> 2 N-Acetyl-D-glucosamine (R00022, EC 3.2.1.52). Catalysed by hexosaminidase: Hexo2, 134540474, 134540476, 134540478, Hexo1.
  Heme <=> Biliverdin. Heme + 3 [Reduced NADPH---hemoprotein reductase] + 3 Oxygen <=> Biliverdin + CO + Fe2+ + 3 [Oxidized NADPH---hemoprotein reductase] + 3 H2O (R00311, EC 1.14.14.18). Catalysed by heme oxygenase 2: Ho (134537342).
  Heme <=> Cytochrome c. Cytochrome c <=> Apocytochrome c + Heme (R02480, EC 4.4.1.17). Catalysed by cytochrome c heme-lyase: Cchl (134527901).
  Heme <=> Heme O. Heme + H2O + trans,trans-Farnesyl diphosphate <=> Heme O + Diphosphate (R07411, EC 2.5.1.141). Catalysed by heme o synthase: Cox10 (134532842).
  Heme O <=> Heme A. Heme O + H2O + 2 Acceptor <=> Heme A + 2 Reduced acceptor (R07412, EC 1.17.99.9). Catalysed by heme a synthase: 134539192.
  L-Proline <=> Hydroxyproline. L-Proline + 2-Oxoglutarate + Oxygen <=> Hydroxyproline + Succinate + CO2 (R01252, EC 1.14.11.2). Catalysed by prolyl 4-hydroxylase: PH4alphaEFB (134543151).
  Hydroxyproline <=> L-1-Pyrroline-3-hydroxy-5-carboxylate. Hydroxyproline + NAD+ <=> L-1-Pyrroline-3-hydroxy-5-carboxylate + NADH + H+ (R03291, EC 1.5.1.2). Catalysed by pyrroline-5-carboxylate reductase: 134527105, 134538895.
  Hydroxyproline <=> L-1-Pyrroline-3-hydroxy-5-carboxylate. Hydroxyproline + NADP+ <=> L-1-Pyrroline-3-hydroxy-5-carboxylate + NADPH + H+ (R03293, EC 1.5.1.2). Catalysed by pyrroline-5-carboxylate reductase: 134527105, 134538895.
  Hydroxyproline <=> L-1-Pyrroline-3-hydroxy-5-carboxylate. Hydroxyproline + Quinone <=> L-1-Pyrroline-3-hydroxy-5-carboxylate + Hydroquinone (R03295, EC 1.5.5.3). Catalysed by hydroxyproline dehydrogenase: 134529400.
  alpha-D-Ribose 1-phosphate <=> D-Ribose 5-phosphate (R01057, EC 5.4.2.2, 5.4.2.7). Catalysed by phosphoglucomutase: Pgm1; phosphoglucomutase / phosphopentomutase: Pgm2a.
  UMP <=> Uridine. UMP + H2O <=> Uridine + Orthophosphate (R00963, EC 3.1.3.5). Catalysed by 5'-nucleotidase: 134528397, Nt5b; 5'-nucleotidase: 134533718.
  UMP <=> Uridine. UTP + Uridine <=> UDP + UMP (R00967). Catalysed by uridine kinase: Uck, l(2)k01209.
  UMP <=> Uridine. GTP + Uridine <=> GDP + UMP (R00968, EC 2.7.1.48). Catalysed by uridine kinase: Uck, l(2)k01209.
  UMP <=> Uridine. ITP + Uridine <=> IDP + UMP (R00970). Catalysed by uridine kinase: Uck, l(2)k01209.
  UMP <=> Uridine. dGTP + Uridine <=> dGDP + UMP (R01880). Catalysed by uridine kinase: Uck, l(2)k01209.
  UMP <=> Uridine. dTTP + Uridine <=> dTDP + UMP (R02097). Catalysed by uridine kinase: Uck, l(2)k01209.
  UMP <=> Uridine. dCTP + Uridine <=> dCDP + UMP (R02327). Catalysed by uridine kinase: Uck, l(2)k01209.
  UMP <=> Uridine. dUTP + Uridine <=> dUDP + UMP (R02332). Catalysed by uridine kinase: Uck, l(2)k01209.
  Riboflavin <=> FMN. FMN + H2O <=> Riboflavin + Orthophosphate (R00548, EC 3.1.3.2). Catalysed by low molecular weight phosphotyrosine protein phosphatase: 134546211; lysosomal acid phosphatase: 134528573, 134529155, 134530821, 134530822, 134530824, 134530825, 134541944, 134541946, 134541948, 134542291, 134542293, 134542305, 134542307, 134542414, 134542503.
  Thiamin diphosphate <=> Thiamin monophosphate. Thiamin diphosphate + H2O <=> Thiamin monophosphate + Orthophosphate (R00615, EC 3.6.1.15). Catalysed by nucleoside-triphosphatase: 134535825.
  Thiamin diphosphate <=> Thiamin triphosphate. Thiamin diphosphate + ADP <=> Thiamin triphosphate + AMP (R11319, EC 2.7.4.3). Catalysed by adenylate kinase: Ak2, 134537295, 134541986.
  1-Phosphatidyl-D-myo-inositol <=> Inositol 1-phosphate. 1-Phosphatidyl-D-myo-inositol + H2O <=> Inositol 1-phosphate + 1,2-Diacyl-sn-glycerol (R03332, EC 3.1.4.11). Catalysed by phosphatidylinositol phospholipase C, gamma-1: sl; phosphatidylinositol phospholipase C, delta: 134534164; phosphatidylinositol phospholipase C, beta: norpA, Plc21C; phosphatidylinositol phospholipase C, epsilon: 134532297.
  Inositol 1-phosphate <=> myo-Inositol. Inositol 1-phosphate + H2O <=> myo-Inositol + Orthophosphate (R01185, EC 3.1.3.25). Catalysed by myo-inositol-1(or 4)-monophosphatase: 134537964, 134537965, 134538077, 134540741.
  myo-Inositol <=> 2,4,6/3,5-Pentahydroxycyclohexanone. myo-Inositol + NAD+ <=> 2,4,6/3,5-Pentahydroxycyclohexanone + NADH + H+ (R01183, EC 1.1.1.18). Catalysed by myo-inositol 2-dehydrogenase / D-chiro-inositol 1-dehydrogenase: 134531905, 134531907.
  myo-Inositol + CDP-diacylglycerol <=> 1-Phosphatidyl-D-myo-inositol. CDP-diacylglycerol + myo-Inositol <=> CMP + 1-Phosphatidyl-D-myo-inositol (R01802, EC 2.7.8.11). Catalysed by CDP-diacylglycerol--inositol 3-phosphatidyltransferase: Pis (134535155).
  1-Phosphatidyl-D-myo-inositol <=> 1-Phosphatidyl-1D-myo-inositol 3-phosphate. ATP + 1-Phosphatidyl-D-myo-inositol <=> ADP + 1-Phosphatidyl-1D-myo-inositol 3-phosphate (R03362, EC 2.7.1.137, 2.7.1.154). Catalysed by phosphatidylinositol 3-kinase: Pi3K59F (134536656); phosphatidylinositol-4-phosphate 3-kinase: Pi3K68D (134539557).
  1-Phosphatidyl-D-myo-inositol <=> 1-Phosphatidyl-1D-myo-inositol 3-phosphate. 1-Phosphatidyl-1D-myo-inositol 3-phosphate + H2O <=> 1-Phosphatidyl-D-myo-inositol + Orthophosphate (R03363, EC 3.1.3.67). Catalysed by phosphatidylinositol-3,4,5-trisphosphate 3-phosphatase and dual-specificity protein phosphatase PTEN: Pten (134543340).
  1-Phosphatidyl-D-myo-inositol <=> 1-Phosphatidyl-1D-myo-inositol 4-phosphate. 1-Phosphatidyl-1D-myo-inositol 4-phosphate + H2O <=> 1-Phosphatidyl-D-myo-inositol + Orthophosphate (R11680, EC 3.1.3.-). Catalysed by phosphatidylinositol 4-phosphatase: Sac1 (134528046); phosphatidylinositol 4-phosphatase: sp3 (134534171).
  1-Phosphatidyl-1D-myo-inositol 4-phosphate <=> 1-Phosphatidyl-D-myo-inositol 4,5-bisphosphate. 1-Phosphatidyl-D-myo-inositol 4,5-bisphosphate + H2O <=> 1-Phosphatidyl-1D-myo-inositol 4-phosphate + Orthophosphate (R04404, EC 3.1.3.36). Catalysed by inositol polyphosphate 5-phosphatase INPP5B/F: Ocrl (134528509); inositol polyphosphate 5-phosphatase INPP5E: INPP5E (134537634); synaptojanin: Synj (134529347).
  1-Phosphatidyl-1D-myo-inositol 4-phosphate <=> 1-Phosphatidyl-1D-myo-inositol 3,4-bisphosphate. ATP + 1-Phosphatidyl-1D-myo-inositol 4-phosphate <=> ADP + 1-Phosphatidyl-1D-myo-inositol 3,4-bisphosphate (R05795, EC 2.7.1.154). Catalysed by phosphatidylinositol-4-phosphate 3-kinase: Pi3K68D.
  (GlcN)1 (Ino(acyl)-P)1 (Man)3 (EtN)1 (P)1 <=> (GlcN)1 (Ino(acyl)-P)1 (Man)4 (EtN)1 (P)1. Dolichyl phosphate D-mannose + G00149 <=> Dolichyl phosphate + G00140 (R07129, EC 2.4.1.-). Catalysed by GPI mannosyltransferase 4: PIG-Z (134541453).
  (GlcN)1 (Ino(acyl)-P)1 (Man)4 (EtN)1 (P)1 <=> (GlcN)1 (Ino(acyl)-P)1 (Man)4 (EtN)2 (P)2. Phosphatidylethanolamine + G00140 <=> 1,2-Diacyl-sn-glycerol + G00141 (R05923, EC 2.7.-.-). Catalysed by GPI ethanolamine phosphate transferase 2/3 subunit F: PIG-F; GPI ethanolamine phosphate transferase 3 subunit O: PIG-O.
  (GlcN)1 (Ino(acyl)-P)1 (Man)4 (EtN)2 (P)2 <=> (GlcN)1 (Ino(acyl)-P)1 (Man)4 (EtN)3 (P)3. Phosphatidylethanolamine + G00141 <=> 1,2-Diacyl-sn-glycerol + G00151 (R05924, EC 2.7.-.-). Catalysed by GPI ethanolamine phosphate transferase 2/3 subunit F: PIG-F; ethanolamine phosphate transferase 2 subunit G: PIG-G.
  2-Polyprenyl-6-methoxyphenol <=> 2-Polyprenyl-6-methoxy-1,4-benzoquinone. 2-Polyprenyl-6-methoxyphenol + Oxygen <=> 2-Polyprenyl-6-methoxy-1,4-benzoquinone + H2O (R08773, EC 1.14.13.-). Catalysed by 4-hydroxy-3-polyprenylbenzoate 5-hydroxylase / 2-methoxy-6-polyprenylphenol 4-hydroxylase: Coq6.
  2-Polyprenyl-6-methoxy-1,4-benzoquinone <=> 2-Polyprenyl-3-methyl-6-methoxy-1,4-benzoquinone. 2-Polyprenyl-6-methoxy-1,4-benzoquinone + S-Adenosyl-L-methionine <=> 2-Polyprenyl-3-methyl-6-methoxy-1,4-benzoquinone + S-Adenosyl-L-homocysteine (R08774). Catalysed by 2-methoxy-6-polyprenyl-1,4-benzoquinol methylase: Coq5.
  2-Polyprenyl-3-methyl-6-methoxy-1,4-benzoquinone <=> 2-Polyprenyl-3-methyl-5-hydroxy-6-methoxy-1,4-benzoquinone. 2-Polyprenyl-3-methyl-6-methoxy-1,4-benzoquinone + Reduced acceptor + Oxygen <=> 2-Polyprenyl-3-methyl-5-hydroxy-6-methoxy-1,4-benzoquinone + Acceptor + H2O (R08775, EC 1.14.13.-). Catalysed by 3-demethoxyubiquinol 3-hydroxylase: Coq7.
  L-Homocysteine <=> L-Methionine. S-Methyl-L-methionine + L-Homocysteine <=> 2 L-Methionine (R11063, EC 2.1.1.10). Catalysed by homocysteine S-methyltransferase: 134534947.
  Sucrose <=> D-Glucose + D-Fructose. Sucrose + H2O <=> D-Fructose + D-Glucose (R00801, EC 3.2.1.20). Catalysed by alpha-glucosidase: 134535965, 134536145, 134536289, 134536290, 134536291, 134537829, 134537883, 134540493; lysosomal alpha-glucosidase: 134535052, 134538376, 134542140.
  alpha,alpha-Trehalose <=> D-Glucose. alpha,alpha-Trehalose + H2O <=> 2 D-Glucose (R00010, EC 3.2.1.28). Catalysed by alpha,alpha-trehalase: 134527076, 134538758.
  UDP-glucose <=> alpha,alpha'-Trehalose 6-phosphate. UDP-glucose + alpha-D-Glucose 6-phosphate <=> UDP + alpha,alpha'-Trehalose 6-phosphate (R02737, EC 2.4.1.15). Catalysed by trehalose 6-phosphate synthase/phosphatase: 134541223, 134542860.
  alpha,alpha'-Trehalose 6-phosphate <=> alpha,alpha-Trehalose. alpha,alpha'-Trehalose 6-phosphate + H2O <=> alpha,alpha-Trehalose + Orthophosphate (R02778, EC 3.1.3.12). Catalysed by trehalose 6-phosphate synthase/phosphatase: 134541223, 134542860.
  Cellulose <=> Cellodextrin. Cellulose + H2O <=> Cellulose + Cellodextrin (R11307, EC 3.2.1.4). Catalysed by endoglucanase: 134530724, 134541241, 134541242, 134541243, 134541244, 134541245.
  Cellodextrin <=> Cellobiose (R11308, EC 3.2.1.4). Catalysed by endoglucanase: 134530724, 134541241, 134541242, 134541243, 134541244, 134541245.
  UDP-glucuronate <=> D-Glucuronate. UDP-glucuronate + H2O <=> UDP + D-Glucuronate (R08615, EC 2.4.1.17). Catalysed by glucuronosyltransferase: 134527607, 134530014, 134530216, 134530533, 134530534, 134531270, 134534178, 134536347, 134537195, 134537241, 134537432, 134538136, 134538632, 134541770, 134541932, 134541933, 134543173, 134543317.
  D-Glucuronolactone <=> D-Glucarate. D-Glucuronolactone + NAD+ + 2 H2O <=> D-Glucarate + NADH + H+ (R02957, EC 1.2.1.3). Catalysed by aldehyde dehydrogenase (NAD+): 134528358, 134531871, 134533044, Aldh; aldehyde dehydrogenase family 7 member A1: Aldh7A1.
  L-Arabitol <=> L-Arabinose. L-Arabitol + NAD+ <=> L-Arabinose + NADH + H+ (R01758, EC 1.1.1.21). Catalysed by aldehyde reductase: 134535873, 134535874, 134535875, 134535879, 134535961, 134535970, 134539929.
  L-Arabitol <=> L-Arabinose. L-Arabitol + NADP+ <=> L-Arabinose + NADPH + H+ (R01759, EC 1.1.1.21). Catalysed by aldehyde reductase: 134535873, 134535874, 134535875, 134535879, 134535961, 134535970, 134539929.
  (GlcNAc)3 (Man)3 (Asn)1 <=> (GlcNAc)3 (LFuc)1 (Man)3 (Asn)1. GDP-L-fucose + G00014 <=> GDP + G10770 (R09319, EC 2.4.1.68). Catalysed by glycoprotein 6-alpha-L-fucosyltransferase: FucT6.
  (Gal)1 (GlcNAc)3 (LFuc)1 (Man)3 (Asn)1 <=> (Gal)1 (GlcNAc)2 (LFuc)1 (Man)3 (Asn)1. G13057 + H2O <=> N-Acetyl-D-glucosamine + G13058 (R09323, EC 3.2.1.52). Catalysed by hexosaminidase: 134536002, 134537712, 134539449, 134540675.
  (GlcNAc)3 (LFuc)1 (Man)3 (Asn)1 <=> (GlcNAc)3 (LFuc)2 (Man)3. GDP-L-fucose + G10770 <=> GDP + G05477 (R11318, EC 2.4.1.214). Catalysed by glycoprotein 3-alpha-L-fucosyltransferase: FucTA (134541661).
  (GlcNAc)3 (LFuc)2 (Man)3 <=> (GlcNAc)2 (LFuc)2 (Man)3 (Asn)1. G05477 + H2O <=> G10920 + N-Acetyl-D-glucosamine (R11317, EC 3.2.1.52). Catalysed by beta-hexosaminidase Fdl: 134529928, 134530562.
  (GlcNAc)4 (Man)3 (Xyl)1 (Asn)1 <=> (GlcNAc)4 (LFuc)1 (Man)3 (Xyl)1 (Asn)1. GDP-L-fucose + G00179 <=> GDP + G13056 (R09318, EC 2.4.1.214). Catalysed by glycoprotein 3-alpha-L-fucosyltransferase: FucTA.
  Indole-3-acetaldehyde <=> Indole-3-acetate. Indole-3-acetaldehyde + NAD+ + H2O <=> Indole-3-acetate + NADH + H+ (R02678, EC 1.2.1.3). Catalysed by aldehyde dehydrogenase (NAD+): 134528358, 134531871, 134533044, Aldh; aldehyde dehydrogenase family 7 member A1: Aldh7A1.
  3,4-Dihydroxyphenylacetaldehyde <=> 3,4-Dihydroxyphenylacetate. 3,4-Dihydroxyphenylacetaldehyde + NAD+ + H2O <=> 3,4-Dihydroxyphenylacetate + NADH + H+ (R03300, EC 1.2.1.5). Catalysed by aldehyde dehydrogenase (NAD(P)+): Aldh-III.
  3,4-Dihydroxyphenylacetaldehyde <=> 3,4-Dihydroxyphenylacetate. 3,4-Dihydroxyphenylacetaldehyde + NADP+ + H2O <=> 3,4-Dihydroxyphenylacetate + NADPH + H+ (R03302, EC 1.2.1.5). Catalysed by aldehyde dehydrogenase (NAD(P)+): Aldh-III.
  Formylanthranilate <=> Anthranilate. Formylanthranilate + H2O <=> Formate + Anthranilate (R00988, EC 3.5.1.9). Catalysed by arylformamidase: 134531728.
  L-Kynurenine <=> 4-(2-Aminophenyl)-2,4-dioxobutanoate. L-Kynurenine + 2-Oxoglutarate <=> 4-(2-Aminophenyl)-2,4-dioxobutanoate + L-Glutamate (R01956, EC 2.6.1.7). Catalysed by kynurenine---oxoglutarate transaminase / cysteine-S-conjugate beta-lyase / glutamine---phenylpyruvate transaminase: Kyat.
  3-Hydroxyanthranilate <=> Cinnavalininate. 2 3-Hydroxyanthranilate + 4 Oxygen <=> Cinnavalininate + 2 Superoxide + 2 Hydrogen peroxide + 2 H+ (R02670, EC 1.11.1.6). Catalysed by catalase: 134541155, 134541357.
  Nicotinate D-ribonucleotide <=> Nicotinate. Nicotinate D-ribonucleotide + Diphosphate + ADP + Orthophosphate <=> Nicotinate + 5-Phospho-alpha-D-ribose 1-diphosphate + ATP + H2O + H+ (R01724, EC 6.3.4.21). Catalysed by nicotinate phosphoribosyltransferase: Naprt (134527602).
  Nicotinate D-ribonucleotide <=> Deamino-NAD+. Deamino-NAD+ + H2O <=> AMP + Nicotinate D-ribonucleotide (R03004, EC 3.6.1.22). Catalysed by NAD+ diphosphatase: 134528066.
  Nicotinate D-ribonucleotide <=> Nicotinate D-ribonucleoside. Nicotinate D-ribonucleotide + H2O <=> Nicotinate D-ribonucleoside + Orthophosphate (R03346, EC 3.1.3.5). Catalysed by 5'-nucleotidase: 134528397, Nt5b; 5'-nucleotidase: 134533718.
  Nicotinate D-ribonucleoside <=> Nicotinate. Nicotinate D-ribonucleoside + Orthophosphate <=> Nicotinate + alpha-D-Ribose 1-phosphate + H+ (R02295, EC 2.4.2.1). Catalysed by purine-nucleoside phosphorylase: 134538288, 134542511.
  Nicotinate D-ribonucleotide <=> Nicotinate D-ribonucleoside. Nicotinate D-ribonucleotide + ADP <=> Nicotinate D-ribonucleoside + ATP (R03347, EC 2.7.1.173). Catalysed by nicotinamide/nicotinate riboside kinase: 134537957.

The pathway described above: Metabolic pathways - Bacillus rossius redtenbacheri
KEGG pathway bror01100
